Glycerolipid metabolism in an organism or community that the file does not name
Subsystem of AAA023J06 (celawson87/reverseEcology), a genome-scale metabolic model of an organism or community that the file does not name. It holds 3 reactions and 7 genes.
The model file names no subsystems; reactions are grouped by the subsystem or pathway that their identifiers have in BiGG, VMH, KEGG or MetaCyc, so a group may be only a fragment of its pathway.

reaction | equation | compartment | EC | gene rule | PMID
rxn00763_c: Glycerol:NAD+ oxidoreductase | Glycerol + NAD <-> H+ + D-Glyceraldehyde + NADH | cytosol | 1.1.1.-, 1.1.1.1, 1.1.1.21 | AAA023J06_CDS_1061 | -
rxn01286_c: D-Glyceraldehyde:NAD+ oxidoreductase | D-Glyceraldehyde + NAD + H2O -> Glycerate + 2 H+ + NADH | cytosol | 1.2.1.3 | AAA023J06_CDS_1422 or AAA023J06_CDS_1418 or AAA023J06_CDS_1172 or AAA023J06_CDS_1457 or AAA023J06_CDS_1353 | -
rxn00615_c: ATP:glycerol 3-phosphotransferase | Glycerol + ATP <-> Glycerol-3-phosphate + ADP | cytosol | 2.7.1.30 | AAA023J06_CDS_1489 | -